AGORA2 Streptococcus parasanguinis FW213: Glycine, serine, alanine, and threonine metabolism
Organism: Streptococcus parasanguinis FW213
11 reactions and 15 genes.

1. aspartate kinase, irreversible (ASPKi)
   L-aspartate + ATP → 4-Phospho-L-aspartate + ADP  (cytosol)
   Genes: 1114965.3.147.peg

2. aspartate-semialdehyde dehydrogenase (ASAD), EC 1.2.1.11
   L-Aspartate 4-semialdehyde + Nicotinamide adenine dinucleotide phosphate + hydrogenphosphate ⇌ 4-Phospho-L-aspartate + proton + Nicotinamide adenine dinucleotide phosphate - reduced  (cytosol)
   Genes: 1114965.3.1032_2.peg

3. choline dehydrogenase (CHOLD), EC 1.1.1.-, 1.1.1.1
   Choline + Nicotinamide adenine dinucleotide → betaine aldehyde + proton + Nicotinamide adenine dinucleotide - reduced  (cytosol)
   Genes: SPAF_RS00400 or SPAF_RS07855 or SPAF_RS08605 or WP_013904410.1 or SPAF_RS00965

4. glycine cleavage complex (GCCb), EC 2.1.2.10
   S-Aminomethyldihydrolipoylprotein + 5,6,7,8-Tetrahydrofolate → Dihydrolipolprotein + 5,10-Methylenetetrahydrofolate + Ammonium  (cytosol)
   Genes: SPAF_RS00275 or WP_014712618.1

5. Glycine Hydroxymethyltransferase, Reversible (GHMT2r), EC 2.1.2.1
   L-serine + 5,6,7,8-Tetrahydrofolate ⇌ Glycine + Water + 5,10-Methylenetetrahydrofolate  (cytosol)
   Genes: 1114965.3.993.peg

6. homoserine dehydrogenase (NADH) (HSDx), EC 1.1.1.3
   L-homoserine + Nicotinamide adenine dinucleotide ⇌ L-Aspartate 4-semialdehyde + proton + Nicotinamide adenine dinucleotide - reduced  (cytosol)
   Genes: 1114965.3.1238.peg

7. homoserine dehydrogenase (NADPH) (HSDy), EC 1.1.1.3
   L-homoserine + Nicotinamide adenine dinucleotide phosphate ⇌ L-Aspartate 4-semialdehyde + proton + Nicotinamide adenine dinucleotide phosphate - reduced  (cytosol)
   Genes: 1114965.3.1238.peg

8. homoserine kinase (HSK), EC 2.7.1.39
   ATP + L-homoserine → ADP + proton + O-phosphonato-L-homoserine(2-)  (cytosol)
   Genes: 1114965.3.1237_6.peg

9. Threonine Synthase (THRS), EC 4.2.3.1
   Water + O-phosphonato-L-homoserine(2-) → hydrogenphosphate + L-threonine  (cytosol)
   Genes: 1114965.3.99.peg

10. L-Threonine Deaminase (THRD_L), EC 4.3.1.19
   L-threonine → 2-Oxobutanoate + Ammonium  (cytosol)
   Genes: 1114965.3.495_1.peg

11. Phosphoserine Phosphatase (L-Serine) (PSP_L), EC 3.1.3.3
   Water + O-Phospho-L-serine → hydrogenphosphate + L-serine  (cytosol)
   Genes: 1114965.3.1364_4.peg